Citrate cycle (TCA cycle) in Methanococcus maripaludis S2
Subsystem of Methanococcus_maripaludis_S2_SEED_model (marichards/methanococcus), a genome-scale metabolic model of Methanococcus maripaludis S2. It holds 4 reactions and 7 genes.
The model file names no subsystems; reactions are grouped by the subsystem or pathway that their identifiers have in BiGG, VMH, KEGG or MetaCyc, so a group may be only a fragment of its pathway.

- NAD + L-Malate => NADH + Oxaloacetate + H+ in the cytosol_0. (S)-malate:NAD+ oxidoreductase (EC 1.1.1.37), encoded by kb|g.575.peg.645.
- L-Malate <=> H2O + Fumarate in the cytosol_0. (S)-Malate hydro-lyase (EC 4.2.1.2), encoded by kb|g.575.peg.130 or kb|g.575.peg.1548.
- CoA + Succinate + ATP <=> ADP + Succinyl-CoA + Phosphate in the cytosol_0. Succinate:CoA ligase (ADP-forming) (EC 6.2.1.4), encoded by kb|g.575.peg.1105 and kb|g.575.peg.955.
- Pyruvate + H2CO3 + ATP => ADP + Oxaloacetate + H+ + Phosphate in the cytosol_0. Pyruvate:carbon-dioxide ligase (ADP-forming) (EC 6.4.1.1), encoded by kb|g.575.peg.340 and kb|g.575.peg.341.

Genes: kb|g.575.peg.645, kb|g.575.peg.130, kb|g.575.peg.1548, kb|g.575.peg.1105, kb|g.575.peg.955, kb|g.575.peg.340, kb|g.575.peg.341